Nucleotide metabolism - Cohnella abietis
KEGG pathway cohn01232
Organism: Cohnella abietis (Prokaryotes > Bacteria > Bacilli > Cohnella)
Projected from a reference pathway through KEGG orthologs, so not all of it need apply to this organism.
Class: Pathway map

## Deoxyribonucleotide biosynthesis, ADP/GDP/CDP/UDP => dATP/dGTP/dCTP/dUTP (module M00053, complete in this genome)
1) ADP => dADP. dADP + Thioredoxin disulfide + H2O <=> Thioredoxin + ADP (R02017, EC 1.17.4.1). Catalysed by ribonucleoside-diphosphate reductase alpha chain: nrdE (KCTCHS21_15740), KCTCHS21_17160, KCTCHS21_23170; ribonucleoside-diphosphate reductase beta chain: nrdF (KCTCHS21_15730), KCTCHS21_17170.
2) dADP <=> dATP. ATP + dADP <=> ADP + dATP (R01137, EC 2.7.4.6). Catalysed by nucleoside-diphosphate kinase: ndk (KCTCHS21_25990).
3) New starting compound: GDP => dGDP. dGDP + Thioredoxin disulfide + H2O <=> GDP + Thioredoxin (R02019, EC 1.17.4.1). Catalysed by ribonucleoside-diphosphate reductase alpha chain: nrdE, KCTCHS21_17160, KCTCHS21_23170; ribonucleoside-diphosphate reductase beta chain: nrdF, KCTCHS21_17170.
4) dGDP <=> dGTP. ATP + dGDP <=> ADP + dGTP (R01857, EC 2.7.4.6). Catalysed by nucleoside-diphosphate kinase: ndk.
5) New starting compound: CDP => dCDP. dCDP + Thioredoxin disulfide + H2O <=> Thioredoxin + CDP (R02024, EC 1.17.4.1). Catalysed by ribonucleoside-diphosphate reductase alpha chain: nrdE, KCTCHS21_17160, KCTCHS21_23170; ribonucleoside-diphosphate reductase beta chain: nrdF, KCTCHS21_17170.
6) dCDP <=> dCTP. ATP + dCDP <=> ADP + dCTP (R02326, EC 2.7.4.6). Catalysed by nucleoside-diphosphate kinase: ndk.
7) New starting compound: UDP <=> dUDP. dUDP + Thioredoxin disulfide + H2O <=> Thioredoxin + UDP (R02018, EC 1.17.4.1). Catalysed by ribonucleoside-diphosphate reductase alpha chain: nrdE, KCTCHS21_17160, KCTCHS21_23170; ribonucleoside-diphosphate reductase beta chain: nrdF, KCTCHS21_17170.
8) dUDP <=> dUTP. ATP + dUDP <=> ADP + dUTP (R02331, EC 2.7.4.6). Catalysed by nucleoside-diphosphate kinase: ndk.

## Pyrimidine deoxyribonucleotide biosynthesis, UDP => dTTP (module M00938, complete in this genome)
1) UDP <=> dUDP. Reaction R02018 (nrdE, KCTCHS21_17160, KCTCHS21_23170, nrdF, KCTCHS21_17170), as in step 7 of module M00053.
2) dUDP <=> dUTP. Reaction R02331 (ndk), as in step 8 of module M00053.
3) dUTP => dUMP. dUTP + H2O <=> dUMP + Diphosphate (R02100, EC 3.6.1.23). Catalysed by dUTP diphosphatase: dut (KCTCHS21_37820).
4) dUMP => dTMP. dUMP + 5,10-Methylenetetrahydrofolate <=> Dihydrofolate + dTMP (R02101, EC 2.1.1.45). Catalysed by thymidylate synthase: thyA (KCTCHS21_30870).
5) dTMP => dTDP. ATP + dTMP <=> ADP + dTDP (R02094, EC 2.7.4.9). Catalysed by dTMP kinase: tmk (KCTCHS21_00230).
6) dTDP <=> dTTP. ATP + dTDP <=> ADP + dTTP (R02093, EC 2.7.4.6). Catalysed by nucleoside-diphosphate kinase: ndk.

## Guanine ribonucleotide biosynthesis, IMP => GDP,GTP (module M00050, complete in this genome)
1) IMP => Xanthosine 5'-phosphate. IMP + NAD+ + H2O <=> Xanthosine 5'-phosphate + NADH + H+ (R01130, EC 1.1.1.205). Catalysed by IMP dehydrogenase: guaB (KCTCHS21_00930).
2) Xanthosine 5'-phosphate => GMP. ATP + Xanthosine 5'-phosphate + Ammonia <=> AMP + Diphosphate + GMP (R01230, EC 6.3.5.2). Catalysed by GMP synthase (glutamine-hydrolysing): guaA (KCTCHS21_51130). Alternatively: ATP + Xanthosine 5'-phosphate + L-Glutamine + H2O <=> AMP + Diphosphate + GMP + L-Glutamate (R01231, EC 6.3.5.2). Catalysed by GMP synthase (glutamine-hydrolysing): guaA.
3) GMP <=> GDP. ATP + GMP <=> ADP + GDP (R00332, EC 2.7.4.8). Catalysed by guanylate kinase: gmk_1 (KCTCHS21_14000), gmk_2 (KCTCHS21_39320).
4) GDP <=> GTP. ATP + GDP <=> ADP + GTP (R00330, EC 2.7.4.6). Catalysed by nucleoside-diphosphate kinase: ndk.

## Pyrimidine ribonucleotide biosynthesis, UMP => UDP/UTP,CDP/CTP (module M00052, complete in this genome)
1) UMP <=> UDP. ATP + UMP <=> ADP + UDP (R00158, EC 2.7.4.22). Catalysed by uridylate kinase: pyrH (KCTCHS21_38050).
2) UDP <=> UTP. ATP + UDP <=> ADP + UTP (R00156, EC 2.7.4.6). Catalysed by nucleoside-diphosphate kinase: ndk.
3) UTP => CTP. ATP + UTP + Ammonia <=> ADP + Orthophosphate + CTP (R00571, EC 6.3.4.2). Catalysed by CTP synthase: pyrG (KCTCHS21_04750). Alternatively: ATP + UTP + L-Glutamine + H2O <=> ADP + Orthophosphate + CTP + L-Glutamate (R00573, EC 6.3.4.2). Catalysed by CTP synthase: pyrG.
4) CTP <=> CDP. ATP + CDP <=> ADP + CTP (R00570, EC 2.7.4.6). Catalysed by nucleoside-diphosphate kinase: ndk.

## Adenine ribonucleotide biosynthesis, IMP => ADP,ATP (module M00049, complete in this genome)
1) IMP => N6-(1,2-Dicarboxyethyl)-AMP. GTP + IMP + L-Aspartate <=> GDP + Orthophosphate + N6-(1,2-Dicarboxyethyl)-AMP (R01135, EC 6.3.4.4). Catalysed by adenylosuccinate synthase: purA_1 (KCTCHS21_41770), purA_2 (KCTCHS21_61710).
2) N6-(1,2-Dicarboxyethyl)-AMP => AMP. N6-(1,2-Dicarboxyethyl)-AMP <=> Fumarate + AMP (R01083, EC 4.3.2.2). Catalysed by adenylosuccinate lyase: purB (KCTCHS21_51090).
3) AMP <=> ADP. ATP + AMP <=> 2 ADP (R00127, EC 2.7.4.3). Catalysed by adenylate kinase: adk (KCTCHS21_54100).
4) ADP <=> ATP. ATP + NDP <=> ADP + Nucleoside triphosphate (R00331, EC 2.7.4.6). Catalysed by nucleoside-diphosphate kinase: ndk.

## Adenine ribonucleotide degradation, AMP => Urate (module M00958, partly present)
1) AMP => IMP. Reaction R00181. No gene is listed for this step.
2) IMP => Inosine. IMP + H2O <=> Inosine + Orthophosphate (R01126, EC 3.1.3.5). Catalysed by 5'-nucleotidase: KCTCHS21_09310.
3) From the substrate of step 1: AMP => Adenosine. AMP + H2O <=> Adenosine + Orthophosphate (R00183, EC 3.1.3.5). Catalysed by 5'-nucleotidase: KCTCHS21_09310.
4) Adenosine => Inosine. Adenosine + H2O <=> Inosine + Ammonia (R01560, EC 3.5.4.4). Catalysed by adenosine deaminase: add (KCTCHS21_23990); purine-nucleoside/S-methyl-5'-thioadenosine phosphorylase / adenosine deaminase: KCTCHS21_40600.
5) Inosine <=> Hypoxanthine. Inosine + Orthophosphate <=> Hypoxanthine + alpha-D-Ribose 1-phosphate (R01863, EC 2.4.2.1). Catalysed by purine-nucleoside phosphorylase: deoD (KCTCHS21_25230); purine-nucleoside/S-methyl-5'-thioadenosine phosphorylase / adenosine deaminase: KCTCHS21_40600; purine/pyrimidine-nucleoside phosphorylase: KCTCHS21_14800.
6) Hypoxanthine => Xanthine. Reaction R01768 or R01769. No gene is listed for this step.
7) Xanthine => Urate. Reaction R02103 or R02107. No gene is listed for this step.

## Guanine ribonucleotide degradation, GMP => Urate (module M00959, partly present)
1) GMP => Guanosine. GMP + H2O <=> Guanosine + Orthophosphate (R01227, EC 3.1.3.5). Catalysed by 5'-nucleotidase: KCTCHS21_09310.
2) Guanosine <=> Guanine. Guanosine + Orthophosphate <=> Guanine + alpha-D-Ribose 1-phosphate (R02147, EC 2.4.2.1). Catalysed by purine-nucleoside phosphorylase: deoD; purine-nucleoside/S-methyl-5'-thioadenosine phosphorylase / adenosine deaminase: KCTCHS21_40600; purine/pyrimidine-nucleoside phosphorylase: KCTCHS21_14800.
3) Guanine => Xanthine. Reaction R01676. No gene is listed for this step.
4) Xanthine => Urate. Reaction R02103 or R02107. No gene is listed for this step.

## Further reactions
- Adenine <=> AMP. AMP + Diphosphate <=> Adenine + 5-Phospho-alpha-D-ribose 1-diphosphate (R00190, EC 2.4.2.7). Catalysed by adenine phosphoribosyltransferase: KCTCHS21_19680.
- Adenine => Hypoxanthine. Adenine + H2O <=> Hypoxanthine + Ammonia (R01244, EC 3.5.4.2). Catalysed by adenine deaminase: ade (KCTCHS21_27030).
- Hypoxanthine => IMP. IMP + Diphosphate <=> Hypoxanthine + 5-Phospho-alpha-D-ribose 1-diphosphate (R01132, EC 2.4.2.8). Catalysed by hypoxanthine phosphoribosyltransferase: KCTCHS21_00740.
- dGTP => Deoxyguanosine. dGTP + H2O <=> Deoxyguanosine + Triphosphate (R01856, EC 3.1.5.1). Catalysed by dGTPase: KCTCHS21_31370.
- dGMP => Deoxyguanosine. dGMP + H2O <=> Deoxyguanosine + Orthophosphate (R01968, EC 3.1.3.5, 3.1.3.89). Catalysed by 5'-nucleotidase: KCTCHS21_09310; 5'-deoxynucleotidase: KCTCHS21_43760.
- Deoxyguanosine <=> Guanine. Deoxyguanosine + Orthophosphate <=> Guanine + 2-Deoxy-D-ribose 1-phosphate (R01969, EC 2.4.2.1). Catalysed by purine-nucleoside phosphorylase: deoD.
- Guanine => GMP. GMP + Diphosphate <=> Guanine + 5-Phospho-alpha-D-ribose 1-diphosphate (R01229, EC 2.4.2.22, 2.4.2.8). Catalysed by hypoxanthine phosphoribosyltransferase: KCTCHS21_00740; xanthine phosphoribosyltransferase: xpt_1 (KCTCHS21_20290), xpt_2 (KCTCHS21_27260).
- dGMP <=> dGDP. ATP + dGMP <=> ADP + dGDP (R02090, EC 2.7.4.8). Catalysed by guanylate kinase: gmk_1, gmk_2.
- Uracil => UMP. UMP + Diphosphate <=> Uracil + 5-Phospho-alpha-D-ribose 1-diphosphate (R00966, EC 2.4.2.9). Catalysed by uracil phosphoribosyltransferase: upp (KCTCHS21_56340); pyrimidine operon attenuation protein / uracil phosphoribosyltransferase: pyrR (KCTCHS21_40480).
- UMP => Uridine. UMP + H2O <=> Uridine + Orthophosphate (R00963, EC 3.1.3.5). Catalysed by 5'-nucleotidase: KCTCHS21_09310.
- Uridine => Uracil. Uridine + H2O <=> Uracil + D-Ribose (R01080, EC 3.2.2.8). Catalysed by ribosylpyrimidine nucleosidase: KCTCHS21_58260.
- Uridine <=> Uracil. Uridine + Orthophosphate <=> Uracil + alpha-D-Ribose 1-phosphate (R01876, EC 2.4.2.2). Catalysed by pyrimidine-nucleoside phosphorylase: pdp (KCTCHS21_19900); purine/pyrimidine-nucleoside phosphorylase: KCTCHS21_14800.
- CMP => Cytidine. CMP + H2O <=> Cytidine + Orthophosphate (R00511, EC 3.1.3.5). Catalysed by 5'-nucleotidase: KCTCHS21_09310.
- CMP <=> CDP. ATP + CMP <=> ADP + CDP (R00512, EC 2.7.4.25). Catalysed by CMP/dCMP kinase: cmk (KCTCHS21_25740).
- Cytidine => Uridine. Cytidine + H2O <=> Uridine + Ammonia (R01878, EC 3.5.4.5). Catalysed by cytidine deaminase: cdd (KCTCHS21_41240).
- Cytidine => Cytosine. Cytidine + H2O <=> Cytosine + D-Ribose (R02137, EC 3.2.2.8). Catalysed by ribosylpyrimidine nucleosidase: KCTCHS21_58260.
- Cytidine <=> Cytosine. Cytidine + Orthophosphate <=> Cytosine + alpha-D-Ribose 1-phosphate (R02296, EC 2.4.2.2). Catalysed by pyrimidine-nucleoside phosphorylase: pdp; purine/pyrimidine-nucleoside phosphorylase: KCTCHS21_14800.
- dCMP => dUMP. dCMP + H2O <=> dUMP + Ammonia (R01663, EC 3.5.4.12). Catalysed by dCMP deaminase: KCTCHS21_41700.
- dUMP => dUDP. ATP + dUMP <=> ADP + dUDP (R02098, EC 2.7.4.9). Catalysed by dTMP kinase: tmk.
- dUMP => Deoxyuridine. dUMP + H2O <=> Deoxyuridine + Orthophosphate (R02102, EC 3.1.3.5, 3.1.3.89). Catalysed by 5'-nucleotidase: KCTCHS21_09310; 5'-deoxynucleotidase: KCTCHS21_43760.
- Deoxyuridine => dUMP. ATP + Deoxyuridine <=> ADP + dUMP (R02099, EC 2.7.1.21). Catalysed by thymidine kinase: tdk (KCTCHS21_23800).
- dCMP => Deoxycytidine. dCMP + H2O <=> Deoxycytidine + Orthophosphate (R01664, EC 3.1.3.5, 3.1.3.89). Catalysed by 5'-nucleotidase: KCTCHS21_09310; 5'-deoxynucleotidase: KCTCHS21_43760.
- dCMP <=> dCDP. ATP + dCMP <=> ADP + dCDP (R01665, EC 2.7.4.25). Catalysed by CMP/dCMP kinase: cmk.
- Deoxycytidine => Deoxyuridine. Deoxycytidine + H2O <=> Deoxyuridine + Ammonia (R02485, EC 3.5.4.5). Catalysed by cytidine deaminase: cdd.
- dCTP => dUTP. dCTP + H2O <=> dUTP + Ammonia (R02325, EC 3.5.4.13). Catalysed by dCTP deaminase: KCTCHS21_43430.
- dTMP => Thymidine. dTMP + H2O <=> Thymidine + Orthophosphate (R01569, EC 3.1.3.5, 3.1.3.89). Catalysed by 5'-nucleotidase: KCTCHS21_09310; 5'-deoxynucleotidase: KCTCHS21_43760.
- Thymidine => dTMP. ATP + Thymidine <=> ADP + dTMP (R01567, EC 2.7.1.21). Catalysed by thymidine kinase: tdk.
- Thymidine <=> Thymine. Thymidine + Orthophosphate <=> Thymine + 2-Deoxy-D-ribose 1-phosphate (R01570, EC 2.4.2.2). Catalysed by pyrimidine-nucleoside phosphorylase: pdp; purine/pyrimidine-nucleoside phosphorylase: KCTCHS21_14800.
- dTTP => dTMP. dTTP + H2O <=> dTMP + Diphosphate (R11323, EC 3.6.1.-). Catalysed by nucleoside triphosphate pyrophosphatase: maf (KCTCHS21_19290).
- Adenosine <=> Adenine. Adenosine + Orthophosphate <=> Adenine + alpha-D-Ribose 1-phosphate (R01561, EC 2.4.2.1). Catalysed by purine-nucleoside phosphorylase: deoD; purine-nucleoside/S-methyl-5'-thioadenosine phosphorylase / adenosine deaminase: KCTCHS21_40600; purine/pyrimidine-nucleoside phosphorylase: KCTCHS21_14800.
- Xanthine => Xanthosine 5'-phosphate. Xanthosine 5'-phosphate + Diphosphate <=> Xanthine + 5-Phospho-alpha-D-ribose 1-diphosphate (R02142, EC 2.4.2.22, 2.4.2.8). Catalysed by hypoxanthine phosphoribosyltransferase: KCTCHS21_00740; xanthine phosphoribosyltransferase: xpt_1, xpt_2.
- Xanthosine 5'-phosphate => Xanthosine. Xanthosine 5'-phosphate + H2O <=> Xanthosine + Orthophosphate (R02719, EC 3.1.3.5). Catalysed by 5'-nucleotidase: KCTCHS21_09310.
- Xanthosine <=> Xanthine. Xanthosine + Orthophosphate <=> Xanthine + alpha-D-Ribose 1-phosphate (R02297, EC 2.4.2.1). Catalysed by purine-nucleoside phosphorylase: deoD; purine/pyrimidine-nucleoside phosphorylase: KCTCHS21_14800.
- UTP => UMP. UTP + H2O <=> UMP + Diphosphate (R00662, EC 3.6.1.-). Catalysed by nucleoside triphosphate pyrophosphatase: maf.
- CTP => CMP. CTP + H2O <=> CMP + Diphosphate (R00515, EC 3.6.1.-). Catalysed by nucleoside triphosphate pyrophosphatase: maf.
- XTP => Xanthosine 5'-phosphate. XTP + H2O <=> Xanthosine 5'-phosphate + Diphosphate (R02720, EC 3.6.1.66). Catalysed by XTP/dITP diphosphohydrolase: KCTCHS21_18380.
- dIDP <=> dITP. ATP + dIDP <=> ADP + dITP (R03530, EC 2.7.4.6). Catalysed by nucleoside-diphosphate kinase: ndk.
- dITP => 2'-Deoxyinosine 5'-phosphate. dITP + H2O <=> 2'-Deoxyinosine 5'-phosphate + Diphosphate (R03531, EC 3.6.1.66). Catalysed by XTP/dITP diphosphohydrolase: KCTCHS21_18380.
- 2'-Deoxyinosine 5'-phosphate => Deoxyinosine. 2'-Deoxyinosine 5'-phosphate + H2O <=> Deoxyinosine + Orthophosphate (R12958, EC 3.1.3.5, 3.1.3.89). Catalysed by 5'-nucleotidase: KCTCHS21_09310; 5'-deoxynucleotidase: KCTCHS21_43760.
- Deoxyinosine <=> Hypoxanthine. Deoxyinosine + Orthophosphate <=> Hypoxanthine + 2-Deoxy-D-ribose 1-phosphate (R02748, EC 2.4.2.1). Catalysed by purine-nucleoside phosphorylase: deoD.
- IDP <=> ITP. ATP + IDP <=> ADP + ITP (R00722, EC 2.7.4.6). Catalysed by nucleoside-diphosphate kinase: ndk.
- dAMP <=> dADP. ATP + dAMP <=> ADP + dADP (R01547, EC 2.7.4.3). Catalysed by adenylate kinase: adk.
- dAMP => Deoxyadenosine. dAMP + H2O <=> Deoxyadenosine + Orthophosphate (R02088, EC 3.1.3.5, 3.1.3.89). Catalysed by 5'-nucleotidase: KCTCHS21_09310; 5'-deoxynucleotidase: KCTCHS21_43760.
- Deoxyadenosine => Deoxyinosine. Deoxyadenosine + H2O <=> Deoxyinosine + Ammonia (R02556, EC 3.5.4.4). Catalysed by adenosine deaminase: add.
- Deoxyadenosine <=> Adenine. Deoxyadenosine + Orthophosphate <=> Adenine + 2-Deoxy-D-ribose 1-phosphate (R02557, EC 2.4.2.1). Catalysed by purine-nucleoside phosphorylase: deoD.

## Modules complete in this genome
- Adenine ribonucleotide biosynthesis, IMP => ADP,ATP (M00049)
- Guanine ribonucleotide biosynthesis, IMP => GDP,GTP (M00050)
- Pyrimidine ribonucleotide biosynthesis, UMP => UDP/UTP,CDP/CTP (M00052)
- Deoxyribonucleotide biosynthesis, ADP/GDP/CDP/UDP => dATP/dGTP/dCTP/dUTP (M00053)
- Pyrimidine deoxyribonucleotide biosynthesis, UDP => dTTP (M00938)
